One subsystem of AGORA2 Streptococcus agalactiae FSL S3 654, a genome-scale metabolic model of Streptococcus agalactiae FSL S3 654, version 2.01: 71 reactions and 50 genes.

1. 2,3-Cyclic UMP 3-nucleotidohydrolase, EC 3.1.4.16
   2,3-cyclic UMP(1-) + Water → 3-UMP(2-) + proton  (cytosol)
   Genes: WP_000033915.1 or SAG0009_RS0100880

2. 2,3-Cyclic CMP 3-nucleotidohydrolase, EC 3.1.4.16
   2,3-Cyclic CMP + Water → 3-cmp + proton  (cytosol)
   Genes: SAG0009_RS0100880 or WP_000033915.1

3. 2,3-Cyclic AMP 3-nucleotidohydrolase, EC 3.1.4.16
   2,3-Cyclic AMP + Water → 3-AMP(2-) + proton  (cytosol)
   Genes: WP_000033915.1 or SAG0009_RS0100880

4. 2,3-Cyclic GMP 3-nucleotidohydrolase, EC 3.1.4.16
   2,3-Cyclic GMP + Water → 3-GMP + proton  (cytosol)
   Genes: SAG0009_RS0100880 or WP_000033915.1

5. Adenylate Kinase, EC 2.7.4.3
   AMP + ATP ⇌ 2 ADP  (cytosol)
   Genes: 1154773.3.901_17.peg

6. Adentylate Kinase (GTP), EC 2.7.4.10, 2.7.4.4
   AMP + GTP ⇌ ADP + GDP  (cytosol)
   Genes: 1154773.3.901_17.peg

7. Adenylate Cyclase, EC 4.6.1.1
   ATP → 3,5-cyclic AMP(1-) + Diphosphate  (cytosol)
   Genes: (WP_000149077.1 or SAG0009_RS0112115) or (SAG0009_RS0112115 or WP_000149077.1)

8. ADPribose Diphosphatase, EC 3.6.1.13
   ADPribose + Water → AMP + 2 proton + alpha-D-Ribose 5-phosphate  (cytosol)
   Genes: SAG0009_RS0104995 or QOR44_RS07540 [WP_000344991.1]

9. 3, 5-Bisphosphate Nucleotidase, EC 3.1.3.7, 3.1.3.97
   Water + adenosine 3,5-bismonophosphate(4-) → AMP + hydrogenphosphate  (cytosol)

10. ATPcytidine 5-Phosphotransferase, EC 2.7.1.213, 2.7.1.48
   ATP + Cytidine → ADP + CMP + proton  (cytosol)
   Genes: SAG0009_RS0109300 or udk [WP_001227823.1]

11. cytidine kinase (GTP), EC 2.7.1.213, 2.7.1.48
   Cytidine + GTP → CMP + GDP + proton  (cytosol)
   Genes: SAG0009_RS0109300 or udk [WP_001227823.1]

12. Cytidylate Kinase (CMP), EC 2.7.4.14, 2.7.4.25
   ATP + CMP ⇌ ADP + CDP  (cytosol)
   Genes: WP_001084721.1 or SAG0009_RS0107655

13. adenylate kinase (CTP)
   AMP + CTP ⇌ ADP + CDP  (cytosol)
   Genes: 1154773.3.901_17.peg

14. Nucleoside-Diphosphate Kinase (ATP:CDP), EC 2.7.4.6
   ATP + CDP ⇌ ADP + CTP  (cytosol)
   Genes: SAG0009_RS0107765 or WP_000438312.1

15. ribonucleoside-triphosphate reductase (CTP), EC 1.17.4.2
   CTP + Reduced thioredoxin → dCTP + Water + Oxidized thioredoxin  (cytosol)
   Genes: SAG0009_RS0102090

16. adenylate kinase (dCTP)
   AMP + dCTP ⇌ ADP + dCDP  (cytosol)
   Genes: 1154773.3.901_17.peg

17. Cytidylate Kinase (dCMP), EC 2.7.4.13, 2.7.4.14, 2.7.4.25
   ATP + dCMP ⇌ ADP + dCDP  (cytosol)
   Genes: SAG0009_RS0107655 or WP_001084721.1

18. Nucleoside-Diphosphate Kinase (ATP:dCDP), EC 2.7.4.6
   ATP + dCDP ⇌ ADP + dCTP  (cytosol)
   Genes: SAG0009_RS0107765 or WP_000438312.1

19. Ribonucleoside-Diphosphate Reductase (CDP), EC 1.17.4.1
   CDP + Reduced thioredoxin → dCDP + Water + Oxidized thioredoxin  (cytosol)
   Genes: (SAG0009_RS0103715 or SAG0009_RS0109260) and (SAG0009_RS0109265 or SAG0009_RS0103725) and (SAG0009_RS0100875 or SAG0009_RS0103720)

20. Deoxyuridine Kinase (ATP:Deoxyuridine), EC 2.7.1.145, 2.7.1.21
   ATP + Deoxyuridine → ADP + dUMP + proton  (cytosol)
   Genes: QOR44_RS05390 [WP_000068109.1] or SAG0009_RS0110395

21. Thymidylate Synthase, EC 2.1.1.45
   dUMP + 5,10-Methylenetetrahydrofolate → 7,8-Dihydrofolate + dTMP  (cytosol)
   Genes: 1154773.3.562_20.peg

22. DTMP Kinase, EC 2.7.4.12, 2.7.4.13, 2.7.4.9
   ATP + dTMP → ADP + dTDP  (cytosol)
   Genes: SAG0009_RS0105475 or WP_000715592.1

23. adenylate kinase (dTTP)
   AMP + dTTP ⇌ ADP + dTDP  (cytosol)
   Genes: 1154773.3.901_17.peg

24. Nucleoside-Diphosphate Kinase (ATP:dTDP), EC 2.7.4.6
   ATP + dTDP ⇌ ADP + dTTP  (cytosol)
   Genes: SAG0009_RS0107765 or WP_000438312.1

25. ATP:dUMP Phosphotransferase, EC 3.2.1.18
   ATP + dUMP ⇌ ADP + dUDP  (cytosol)
   Genes: gmk [WP_000003861.1] or SAG0009_RS0104605

26. adenylate kinase (dUTP)
   AMP + dUTP ⇌ ADP + dUDP  (cytosol)
   Genes: 1154773.3.901_17.peg

27. Nucleoside-Diphosphate Kinase (ATP:dUDP), EC 2.7.4.6
   ATP + dUDP ⇌ ADP + dUTP  (cytosol)
   Genes: SAG0009_RS0107765 or WP_000438312.1

28. Deoxyuridine Phosphorylase, EC 2.4.2.1, 2.4.2.2, 2.4.2.3, 2.4.2.4
   Deoxyuridine + hydrogenphosphate ⇌ 2-Deoxy-D-ribose 1-phosphate + uracil  (cytosol)
   Genes: (SAG0009_RS0110585 or SAG0009_RS0110575) or (WP_000173385.1 or deoD [WP_000022113.1])

29. Inosine hydrolase, EC 3.2.2.8
   Water + Inosine → Hypoxanthine + D-ribose  (cytosol)
   Genes: WP_001114605.1

30. Nucleoside-Diphosphate Kinase (ATP:GDP), EC 2.7.4.6
   ATP + GDP ⇌ ADP + GTP  (cytosol)
   Genes: SAG0009_RS0107765 or WP_000438312.1

31. Nucleoside-Diphosphate Kinase (ATP:DIDP), EC 2.7.4.6
   ATP + dIDP ⇌ ADP + dITP(4-)  (cytosol)
   Genes: WP_000438312.1

32. Nucleoside-Diphosphate Kinase (ATP:UDP), EC 2.7.4.6
   ATP + UDP ⇌ ADP + UTP  (cytosol)
   Genes: 1154773.3.1500_16.peg

33. CTP Synthase (NH3), EC 6.3.4.2
   ATP + Ammonium + UTP → ADP + CTP + 2 proton + hydrogenphosphate  (cytosol)
   Genes: SAG0009_RS0109410 or (WP_000514047.1 or SAG0009_RS0109640)

34. UTPcytidine 5-phosphotransferase, EC 2.7.1.48
   Cytidine + UTP → CMP + proton + UDP  (cytosol)
   Genes: SAG0009_RS0109300 or udk [WP_001227823.1]

35. ribonucleoside-triphosphate reductase (UTP), EC 1.17.4.2
   Reduced thioredoxin + UTP → dUTP + Water + Oxidized thioredoxin  (cytosol)
   Genes: SAG0009_RS0102090

36. Uridine triphosphate:AMP phosphotransferase, EC 2.7.4.10
   AMP + UTP ⇌ ADP + UDP  (cytosol)
   Genes: 1154773.3.901_17.peg

37. ATP:nucleoside-phosphate phosphotransferase
   ATP + Nucleoside phosphate ⇌ ADP + Nucleoside diphosphate  (cytosol)
   Genes: gmk [WP_000003861.1] or SAG0009_RS0104605

38. 5-Nucleotidase (AMP), EC 3.1.3.5
   AMP + Water → Adenosine + hydrogenphosphate  (cytosol)
   Genes: SAG0009_RS0108610

39. Adenosine Kinase, EC 2.7.1.20, 2.7.1.74
   Adenosine + ATP → ADP + AMP + proton  (cytosol)
   Genes: SAG0009_RS0105205 or WP_000930247.1

40. Purine-Nucleoside Phosphorylase (Adenosine), EC 2.4.2.1
   Adenosine + hydrogenphosphate ⇌ Adenine + alpha-D-Ribose 1-phosphate  (cytosol)
   Genes: (SAG0009_RS0110575 or SAG0009_RS0110585) or (WP_000173385.1 or deoD [WP_000022113.1])

41. Purine-Nucleoside Phosphorylase (Xanthosine), EC 2.4.2.-, 2.4.2.1
   hydrogenphosphate + xanthosine ⇌ alpha-D-Ribose 1-phosphate + Xanthine  (cytosol)
   Genes: (SAG0009_RS0110575 or SAG0009_RS0110585) or (WP_000173385.1 or deoD [WP_000022113.1])

42. Ribonucleoside-Diphosphate Reductase (ADP), EC 1.17.4.1
   ADP + Reduced thioredoxin → dADP + Water + Oxidized thioredoxin  (cytosol)
   Genes: (SAG0009_RS0103715 or SAG0009_RS0109260) and (SAG0009_RS0103720 or SAG0009_RS0100875) and (SAG0009_RS0109265 or SAG0009_RS0103725)

43. adenylate kinase (dATP)
   AMP + dATP ⇌ ADP + dADP  (cytosol)
   Genes: 1154773.3.901_17.peg

44. guanylate kinase (GMPdATP), EC 2.7.4.8
   dATP + GMP ⇌ dADP + GDP  (cytosol)
   Genes: gmk [WP_000003861.1] or SAG0009_RS0104605

45. Nucleoside-Diphosphate Kinase (ATP:dADP), EC 2.7.4.6
   ATP + dADP ⇌ ADP + dATP  (cytosol)
   Genes: SAG0009_RS0107765 or WP_000438312.1

46. ATP:AMP Phosphotransferase Ec:2.7.4.11
   ATP + dAMP(2-) ⇌ ADP + dADP  (cytosol)
   Genes: WP_001050420.1 or SAG0009_RS0104715

47. Ribonucleoside-Diphosphate Reductase (GDP), EC 1.17.4.1
   GDP + Reduced thioredoxin → dGDP + Water + Oxidized thioredoxin  (cytosol)
   Genes: (SAG0009_RS0103725 or SAG0009_RS0109265) and (SAG0009_RS0103720 or SAG0009_RS0100875) and (SAG0009_RS0103715 or SAG0009_RS0109260)

48. adenylate kinase (dGTP)
   AMP + dGTP ⇌ ADP + dGDP  (cytosol)
   Genes: 1154773.3.901_17.peg

49. Deoxyguanylate Kinase (dGMP:ATP), EC 2.7.4.12, 2.7.4.13, 2.7.4.8
   ATP + dGMP ⇌ ADP + dGDP  (cytosol)
   Genes: (SAG0009_RS0104605 or gmk [WP_000003861.1]) or (gmk [WP_000003861.1] or SAG0009_RS0104605)

50. Nucleoside-Diphosphate Kinase (ATP:dGDP), EC 2.7.4.6
   ATP + dGDP ⇌ ADP + dGTP  (cytosol)
   Genes: SAG0009_RS0107765 or WP_000438312.1

51. Nucleoside triphosphate tripolyhydrolase, EC 3.1.5.1
   dGTP + Water → Deoxyguanosine + triphosphate(5-)  (cytosol)
   Genes: SAG0009_RS0104115

52. ATP:Deoxyguanosine 5-Phosphotransferase, EC 2.7.1.113
   ATP + Deoxyguanosine → ADP + dGMP + proton  (cytosol)
   Genes: ((WP_000909521.1 or SAG0009_RS0110020) and SAG0009_RS0110020) or SAG0009_RS0110020

53. 5-Nucleotidase (dGMP), EC 3.1.3.5, 3.1.3.89
   dGMP + Water → Deoxyguanosine + hydrogenphosphate  (cytosol)
   Genes: SAG0009_RS0108610

54. adenylate kinase (Inorganic triphosphate), EC 2.7.4.3
   AMP + triphosphate(5-) ⇌ ADP + Diphosphate  (cytosol)
   Genes: SAG0009_RS0104715 or WP_001050420.1

55. Ribonucleoside-Diphosphate Reductase (UDP), EC 1.17.4.1
   Reduced thioredoxin + UDP → dUDP + Water + Oxidized thioredoxin  (cytosol)
   Genes: (SAG0009_RS0103720 or SAG0009_RS0100875) and (SAG0009_RS0103725 or SAG0009_RS0109265) and (SAG0009_RS0109260 or SAG0009_RS0103715)

56. ribonucleoside-triphosphate reductase (ATP), EC 1.17.4.2
   ATP + Reduced thioredoxin → dATP + Water + Oxidized thioredoxin  (cytosol)
   Genes: SAG0009_RS0102090

57. ribonucleoside-triphosphate reductase (GTP), EC 1.17.4.2
   GTP + Reduced thioredoxin → dGTP + Water + Oxidized thioredoxin  (cytosol)
   Genes: SAG0009_RS0102090

58. Thymidine Kinase (ATP:Thymidine), EC 2.7.1.145, 2.7.1.21
   ATP + Thymidine → ADP + dTMP + proton  (cytosol)
   Genes: QOR44_RS05390 [WP_000068109.1] or SAG0009_RS0110395

59. UMP Kinase, EC 2.7.4.14, 2.7.4.22, 2.7.4.4
   ATP + UMP ⇌ ADP + UDP  (cytosol)
   Genes: (WP_001050420.1 or SAG0009_RS0104715) or (gmk [WP_000003861.1] or SAG0009_RS0104605)

60. Adenylosuccinate Synthase, EC 6.3.4.4
   L-aspartate + GTP + IMP → N6-(1,2-Dicarboxyethyl)-AMP + GDP + 2 proton + hydrogenphosphate  (cytosol)
   Genes: 1154773.3.1921.peg

61. ITPcytidine 5-phosphotransferase, EC 2.7.4.14
   Cytidine + ITP(3-) → CMP + proton + IDP(3-)  (cytosol)
   Genes: WP_001084721.1 or SAG0009_RS0107655

62. Nucleoside-Diphosphate Kinase (ATP:IDP), EC 2.7.4.6
   ATP + IDP(3-) ⇌ ADP + ITP(3-)  (cytosol)
   Genes: SAG0009_RS0107765 or WP_000438312.1

63. Deoxyadenosine Deaminase, EC 3.5.4.4
   2-deoxyadenosine + Water + proton → Deoxyinosine + Ammonium  (cytosol)
   Genes: SAG0009_RS0101165 or WP_000189636.1

64. Deoxyadenosine Kinase, EC 2.7.1.145, 2.7.1.74, 2.7.1.76
   ATP + 2-deoxyadenosine → ADP + dAMP(2-) + proton  (cytosol)
   Genes: SAG0009_RS0110020 and (SAG0009_RS0110020 or WP_000909521.1)

65. 5-Nucleotidase (dAMP), EC 3.1.3.5, 3.1.3.89
   dAMP(2-) + Water → 2-deoxyadenosine + hydrogenphosphate  (cytosol)
   Genes: SAG0009_RS0108610

66. Guanylate Kinase (GMP:ATP), EC 2.7.4.8
   ATP + GMP ⇌ ADP + GDP  (cytosol)
   Genes: (SAG0009_RS0104605 or gmk [WP_000003861.1]) or (SAG0009_RS0104605 or gmk [WP_000003861.1])

67. GMP Reductase, EC 1.7.1.7
   GMP + 2 proton + Nicotinamide adenine dinucleotide phosphate - reduced → IMP + Nicotinamide adenine dinucleotide phosphate + Ammonium  (cytosol)
   Genes: 1154773.3.850.peg

68. IMP Dehydrogenase, EC 1.1.1.205
   Water + IMP + Nicotinamide adenine dinucleotide → proton + Nicotinamide adenine dinucleotide - reduced + Xanthosine 5-phosphate  (cytosol)
   Genes: 1154773.3.650_19.peg

69. GMP Synthase, EC 6.3.5.2
   ATP + L-glutamine + Water + Xanthosine 5-phosphate → AMP + L-glutamate + GMP + 2 proton + Diphosphate  (cytosol)
   Genes: 1154773.3.337_17.peg

70. 5-Nucleotidase (GMP), EC 3.1.3.5
   GMP + Water → Guanosine + hydrogenphosphate  (cytosol)
   Genes: SAG0009_RS0108610

71. 5-Nucleotidase (XMP), EC 3.1.3.5
   Water + Xanthosine 5-phosphate → hydrogenphosphate + xanthosine  (cytosol)
   Genes: SAG0009_RS0108610

Subsystem: Nucleotide interconversion